Pathway: Glycolysis / Gluconeogenesis - Acinetobacter baumannii TYTH-1
KEGG pathway abh00010
Organism: Acinetobacter baumannii TYTH-1 (Prokaryotes > Bacteria > other Gammaproteobacteria > Acinetobacter)
Genes are placed on KEGG's reference pathway by orthology. The organism may not use every step.
Class: Metabolism > Carbohydrate metabolism

Gluconeogenesis, oxaloacetate => fructose-6P (module M00003, complete in this genome):
1) Oxaloacetate => Phosphoenolpyruvate. GTP + Oxaloacetate <=> GDP + Phosphoenolpyruvate + CO2 (R00431, EC 4.1.1.32). Catalysed by phosphoenolpyruvate carboxykinase (GTP): M3Q_3144. Alternatively: ITP + Oxaloacetate <=> IDP + Phosphoenolpyruvate + CO2 (R00726, EC 4.1.1.32). Catalysed by phosphoenolpyruvate carboxykinase (GTP): M3Q_3144.
2) Phosphoenolpyruvate <=> 2-Phospho-D-glycerate. 2-Phospho-D-glycerate <=> Phosphoenolpyruvate + H2O (R00658, EC 4.2.1.11). Catalysed by enolase 1/2/3: M3Q_2354.
3) 2-Phospho-D-glycerate <=> 3-Phospho-D-glycerate (R01518, EC 5.4.2.12). Catalysed by 2,3-bisphosphoglycerate-independent phosphoglycerate mutase: M3Q_498.
4) 3-Phospho-D-glycerate <=> 3-Phospho-D-glyceroyl phosphate. ATP + 3-Phospho-D-glycerate <=> ADP + 3-Phospho-D-glyceroyl phosphate (R01512, EC 2.7.2.3). Catalysed by phosphoglycerate kinase: M3Q_1942.
5) 3-Phospho-D-glyceroyl phosphate <=> D-Glyceraldehyde 3-phosphate. D-Glyceraldehyde 3-phosphate + Orthophosphate + NAD+ <=> 3-Phospho-D-glyceroyl phosphate + NADH + H+ (R01061, EC 1.2.1.12). Catalysed by glyceraldehyde 3-phosphate dehydrogenase (phosphorylating): M3Q_1532, M3Q_3013.
6) D-Glyceraldehyde 3-phosphate <=> Glycerone phosphate (R01015, EC 5.3.1.1). Catalysed by triosephosphate isomerase (TIM): M3Q_590.
7) Glycerone phosphate + D-Glyceraldehyde 3-phosphate <=> D-Fructose 1,6-bisphosphate. D-Fructose 1,6-bisphosphate <=> Glycerone phosphate + D-Glyceraldehyde 3-phosphate (R01068, EC 4.1.2.13). Catalysed by fructose-bisphosphate aldolase, class II: M3Q_1944.
8) D-Fructose 1,6-bisphosphate => D-Fructose 6-phosphate. D-Fructose 1,6-bisphosphate + H2O <=> D-Fructose 6-phosphate + Orthophosphate (R00762, EC 3.1.3.11). Catalysed by fructose-1,6-bisphosphatase I: M3Q_3072.

Pyruvate oxidation, pyruvate => acetyl-CoA (module M00307, complete in this genome):
1) Pyruvate + Thiamin diphosphate => 2-(alpha-Hydroxyethyl)thiamine diphosphate. Pyruvate + Thiamin diphosphate <=> 2-(alpha-Hydroxyethyl)thiamine diphosphate + CO2 (R00014, EC 1.2.4.1). Catalysed by pyruvate dehydrogenase E1 component: M3Q_64.
2) 2-(alpha-Hydroxyethyl)thiamine diphosphate + Enzyme N6-(lipoyl)lysine <=> [Dihydrolipoyllysine-residue acetyltransferase] S-acetyldihydrolipoyllysine + Thiamin diphosphate (R03270, EC 1.2.4.1). Catalysed by pyruvate dehydrogenase E1 component: M3Q_64.
3) [Dihydrolipoyllysine-residue acetyltransferase] S-acetyldihydrolipoyllysine <=> Acetyl-CoA + Enzyme N6-(dihydrolipoyl)lysine. Acetyl-CoA + Enzyme N6-(dihydrolipoyl)lysine <=> CoA + [Dihydrolipoyllysine-residue acetyltransferase] S-acetyldihydrolipoyllysine (R02569, EC 2.3.1.12). Catalysed by pyruvate dehydrogenase E2 component (dihydrolipoyllysine-residue acetyltransferase): M3Q_2088, M3Q_63.
Alternative to steps 1-3: Pyruvate => Acetyl-CoA. Pyruvate + CoA + NAD+ <=> Acetyl-CoA + CO2 + NADH + H+ (R00209, EC 1.2.1.104). Catalysed by pyruvate dehydrogenase E1 component: M3Q_64; dihydrolipoyl dehydrogenase: M3Q_2089, M3Q_3186, M3Q_3313, M3Q_3418; pyruvate dehydrogenase E2 component (dihydrolipoyllysine-residue acetyltransferase): M3Q_2088, M3Q_63.
4) Enzyme N6-(dihydrolipoyl)lysine <=> Enzyme N6-(lipoyl)lysine. Enzyme N6-(dihydrolipoyl)lysine + NAD+ <=> Enzyme N6-(lipoyl)lysine + NADH + H+ (R07618, EC 1.8.1.4). Catalysed by dihydrolipoyl dehydrogenase: M3Q_2089, M3Q_3186, M3Q_3313, M3Q_3418.

Further reactions:
alpha-D-Glucose 6-phosphate <=> D-Fructose 6-phosphate (R13199, EC 5.3.1.9). Catalysed by glucose-6-phosphate isomerase: M3Q_300.
alpha-D-Glucose <=> beta-D-Glucose (R01602, EC 5.1.3.3). Catalysed by aldose 1-epimerase: M3Q_1263.
alpha-D-Glucose 6-phosphate <=> beta-D-Glucose 6-phosphate (R02739, EC 5.3.1.9). Catalysed by glucose-6-phosphate isomerase: M3Q_300.
alpha-D-Glucose 6-phosphate <=> beta-D-Fructose 6-phosphate (R02740, EC 5.3.1.9). Catalysed by glucose-6-phosphate isomerase: M3Q_300.
D-Glyceraldehyde 3-phosphate => 3-Phospho-D-glycerate. D-Glyceraldehyde 3-phosphate + NADP+ + H2O <=> 3-Phospho-D-glycerate + NADPH + H+ (R01058, EC 1.2.1.9). Catalysed by glyceraldehyde-3-phosphate dehydrogenase (NADP+): M3Q_743.
Pyruvate <=> Phosphoenolpyruvate. ATP + Pyruvate + H2O <=> AMP + Phosphoenolpyruvate + Orthophosphate (R00199, EC 2.7.9.2). Catalysed by pyruvate, water dikinase: M3Q_2614.
Acetate => Acetyl-CoA. ATP + Acetate + CoA <=> AMP + Diphosphate + Acetyl-CoA (R00235, EC 6.2.1.1). Catalysed by acetyl-CoA synthetase: M3Q_2595, M3Q_337, M3Q_44.
Acetaldehyde <=> Acetate. Acetaldehyde + NAD+ + H2O <=> Acetate + NADH + H+ (R00710, EC 1.2.1.3). Catalysed by aldehyde dehydrogenase (NAD+): M3Q_2876.
Acetaldehyde <=> Acetate. Acetaldehyde + NADP+ + H2O <=> Acetate + NADPH + H+ (R00711, EC 1.2.1.-). Catalysed by aldehyde dehydrogenase: M3Q_2550.
Ethanol <=> Acetaldehyde. Ethanol + NADP+ <=> Acetaldehyde + NADPH + H+ (R00746, EC 1.1.1.2). Catalysed by alcohol/geraniol dehydrogenase (NADP+): M3Q_178, M3Q_404; alcohol dehydrogenase (NADP+): M3Q_2228.
Ethanol <=> Acetaldehyde. Ethanol + NAD+ <=> Acetaldehyde + NADH + H+ (R00754, EC 1.1.1.1). Catalysed by S-(hydroxymethyl)glutathione dehydrogenase / alcohol dehydrogenase: M3Q_2161; alcohol dehydrogenase: M3Q_2547.
D-Glucose 1-phosphate <=> alpha-D-Glucose 6-phosphate (R00959, EC 5.4.2.2). Catalysed by phosphomannomutase / phosphoglucomutase: M3Q_1083.

Modules complete in this genome:
Gluconeogenesis, oxaloacetate => fructose-6P (M00003)
Pyruvate oxidation, pyruvate => acetyl-CoA (M00307)
